2014_05_22_model (marichards/methanococcus): Streptomycin biosynthesis
Organism: an organism or community that the file does not name
4 reactions and 2 genes.
The model file names no subsystems; reactions are grouped by the subsystem or pathway that their identifiers have in BiGG, VMH, KEGG or MetaCyc, so a group may be only a fragment of its pathway.

- TTP + Glucose-1-phosphate => PPi + dTDPglucose in the cytosol. dTTP:alpha-D-glucose-1-phosphate thymidylyltransferase (EC 2.7.7.24), encoded by mmp1076.
- dTDPglucose => H2O + dTDP-4-oxo-6-deoxy-D-glucose in the cytosol. dTDPglucose 4,6-hydro-lyase (EC 4.2.1.46), encoded by mmp1090.
- dTDP-4-oxo-6-deoxy-D-glucose => dTDP-4-oxo-L-rhamnose in the cytosol. dTDP-4-dehydro-6-deoxy-D-glucose 3,5-epimerase (EC 5.1.3.13), no gene assigned.
- H + NADPH + dTDP-4-oxo-L-rhamnose => NADP + dTDP-rhamnose in the cytosol. dTDP-6-deoxy-L-mannose:NADP+ 4-oxidoreductase (EC 1.1.1.133), no gene assigned.

Genes: mmp1076, mmp1090